Cardiolipin Biosynthesis CL(18:1(9Z)/18:1(11Z)/22:6(4Z,7Z,10Z,13Z,16Z,19Z)/22:5(7Z,10Z,13Z,16Z,19Z)) (SMP0070935, PW071951)

Organism: Mus musculus
Category: Metabolic

Description:
Cardiolipin (CL) is an important component of the inner mitochondrial membrane where it constitutes about 20% of the total lipid composition. It is essential for the optimal function of numerous enzymes that are involved in mitochondrial energy metabolism (Wikipedia). Cardiolipin biosynthesis occurs mainly in the mitochondria, but there also exists an alternative synthesis route for CDP-diacylglycerol that takes place in the endoplasmic reticulum. This second route may supplement this pathway. All membrane-localized enzymes are coloured dark green in the image. First, dihydroxyacetone phosphate (or glycerone phosphate) from glycolysis is used by the cytosolic enzyme glycerol-3-phosphate dehydrogenase [NAD(+)] to synthesize sn-glycerol 3-phosphate. Second, the mitochondrial outer membrane enzyme glycerol-3-phosphate acyltransferase esterifies an acyl-group to the sn-1 position of sn-glycerol 3-phosphate to form 1-acyl-sn-glycerol 3-phosphate (lysophosphatidic acid or LPA). Third, the enzyme 1-acyl-sn-glycerol-3-phosphate acyltransferase converts LPA into phosphatidic acid (PA or 1,2-diacyl-sn-glycerol 3-phosphate) by esterifying an acyl-group to the sn-2 position of the glycerol backbone. PA is then transferred to the inner mitochondrial membrane to continue cardiolipin synthesis. Fourth, magnesium-dependent phosphatidate cytidylyltransferase catalyzes the conversion of PA into CDP-diacylglycerol. Fifth, CDP-diacylglycerol--glycerol-3-phosphate 3-phosphatidyltransferase synthesizes phosphatidylglycerophosphate (PGP). Sixth, phosphatidylglycerophosphatase and protein-tyrosine phosphatase dephosphorylates PGP to form phosphatidylglycerol (PG). Last, cardiolipin synthase catalyzes the synthesis of cardiolipin by transferring a phosphatidyl group from a second CDP-diacylglycerol to PG. It requires a divalent metal cation cofactor.

Reactions and transport:
1. NADH + Dihydroxyacetone phosphate + Hydrogen Ion => NAD + Glycerol 3-phosphate; enzyme: Glycerol-3-phosphate dehydrogenase [NAD(+)], cytoplasmic (Gpd1)
2. Oleoyl-CoA + Glycerol 3-phosphate => Coenzyme A + LPA(18:1(9Z)/0:0); enzyme: Glycerol-3-phosphate acyltransferase 1, mitochondrial (Gpam)
3. LPA(18:1(9Z)/0:0) + cis-Vaccenoyl-CoA => Coenzyme A + PA(18:1(9Z)/18:1(11Z)); enzyme: 1-acyl-sn-glycerol-3-phosphate acyltransferase epsilon (Agpat5)
4. Transport: PA(18:1(9Z)/18:1(11Z)) [Mitochondrial Outer Membrane] => PA(18:1(9Z)/18:1(11Z)) [Mitochondrial Inner Membrane]
5. Cytidine triphosphate + PA(18:1(9Z)/18:1(11Z)) => CDP-DG(18:1(9Z)/18:1(11Z)) + Pyrophosphate; enzyme: Phosphatidate cytidylyltransferase 2 (Cds2); EC 2.7.7.41
6. CDP-DG(18:1(9Z)/18:1(11Z)) + Glycerol 3-phosphate => Cytidine monophosphate + PGP(18:1(9Z)/18:1(11Z)); enzyme: CDP-diacylglycerol--glycerol-3-phosphate 3-phosphatidyltransferase, mitochondrial (Pgs1); EC 2.7.8.5
7. Water + PGP(18:1(9Z)/18:1(11Z)) => PG(18:1(9Z)/18:1(11Z)) + Phosphate; enzyme: Phosphatidylglycerophosphatase and protein-tyrosine phosphatase 1 (Ptpmt1)
8. PG(18:1(9Z)/18:1(11Z)) + CDP-DG(22:6(4Z,7Z,10Z,13Z,16Z,19Z)/22:5(7Z,10Z,13Z,16Z,19Z)) => Cytidine monophosphate + CL(18:1(9Z)/18:1(11Z)/22:6(4Z,7Z,10Z,13Z,16Z,19Z)/22:5(7Z,10Z,13Z,16Z,19Z)); enzyme: Cardiolipin synthase (CMP-forming) (Crls1)

Linked pathways:
Glycolysis via Dihydroxyacetone phosphate

Proteins:
Glycerol-3-phosphate acyltransferase 1, mitochondrial (Gpam, Q61586); Phosphatidylglycerophosphatase and protein-tyrosine phosphatase 1 (Ptpmt1, Q66GT5); CDP-diacylglycerol--glycerol-3-phosphate 3-phosphatidyltransferase, mitochondrial (Pgs1, Q8BHF7); Phosphatidate cytidylyltransferase 2 (Cds2, Q99L43); 1-acyl-sn-glycerol-3-phosphate acyltransferase epsilon (Agpat5, Q9D1E8); Cardiolipin synthase (CMP-forming) (Crls1, Q80ZM8); Glycerol-3-phosphate dehydrogenase [NAD(+)], cytoplasmic (Gpd1, P13707)

Metabolites:
CDP-DG(18:1(9Z)/18:1(11Z)); CDP-DG(22:6(4Z,7Z,10Z,13Z,16Z,19Z)/22:5(7Z,10Z,13Z,16Z,19Z)); CL(18:1(9Z)/18:1(11Z)/22:6(4Z,7Z,10Z,13Z,16Z,19Z)/22:5(7Z,10Z,13Z,16Z,19Z)); Coenzyme A; Cytidine monophosphate; Cytidine triphosphate; Dihydroxyacetone phosphate; Glycerol 3-phosphate; Hydrogen Ion; LPA(18:1(9Z)/0:0); NAD; NADH; Oleoyl-CoA; PA(18:1(9Z)/18:1(11Z)); PG(18:1(9Z)/18:1(11Z)); PGP(18:1(9Z)/18:1(11Z)); Phosphate; Pyrophosphate; Water; cis-Vaccenoyl-CoA